Cofactor and Prosthetic Group Biosynthesis in Escherichia coli str. K-12 substr. MG1655 (part 2 of 2)
Subsystem of iJO1366 (dn8-bit/Muacc), a genome-scale metabolic model of Escherichia coli str. K-12 substr. MG1655. It holds 219 reactions and 179 genes.

reaction | equation | compartment | EC | gene rule | PMID
PDX5PS: Pyridoxine 5'-phosphate synthase | O-Phospho-4-hydroxy-L-threonine + Nicotinamide adenine dinucleotide + 1-deoxy-D-xylulose 5-phosphate → H+ + Nicotinamide adenine dinucleotide - reduced + 2 H2O + Pyridoxine 5'-phosphate + CO2 + Phosphate | cytoplasm | - | pdxA and pdxJ | -
PDXPP: Pyridoxine 5-phosphate phosphatase | H2O + Pyridoxine 5'-phosphate → Pyridoxine + Phosphate | cytoplasm | 3.1.3.74 | ybhA | -
PYDXNK: pyridoxine kinase | Pyridoxine + ATP → H+ + Pyridoxine 5'-phosphate + ADP | cytoplasm | 2.7.1.35 | pdxK | -
PDX5POi: pyridoxine 5'-phosphate oxidase | Pyridoxine 5'-phosphate + O2 → Hydrogen peroxide + Pyridoxal 5'-phosphate | cytoplasm | 1.4.3.5 | pdxH | -
PDX5PO2: pyridoxine 5'-phosphate oxidase (anaerboic | Nicotinamide adenine dinucleotide + Pyridoxine 5'-phosphate → H+ + Pyridoxal 5'-phosphate + Nicotinamide adenine dinucleotide - reduced | cytoplasm | - | - | -
SEPHCHCS: 2-succinyl-5-enolpyruvyl-6-hydroxy-3-cyclohexene-1-carboxylate synthase | H+ + Isochorismate + 2-Oxoglutarate → 2-succinyl-5-enolpyruvyl-6-hydroxy-3-cyclohexene-1-carboxylate + CO2 | cytoplasm | 2.2.1.9 | menD | -
SHCHCS3: 2-succinyl-6-hydroxy-2,4-cyclohexadiene 1-carboxylate synthase | 2-succinyl-5-enolpyruvyl-6-hydroxy-3-cyclohexene-1-carboxylate → 2-Succinyl-6-hydroxy-2,4-cyclohexadiene-1-carboxylate + Pyruvate | cytoplasm | 4.2.99.20 | menH | -
SUCBZS: O-succinylbenzoate-CoA synthase | 2-Succinyl-6-hydroxy-2,4-cyclohexadiene-1-carboxylate → o-Succinylbenzoate + H2O | cytoplasm | 4.2.1.113 | menC | -
SUCBZL: o-succinylbenzoate-CoA ligase | o-Succinylbenzoate + Coenzyme A + ATP → AMP + Diphosphate + O-Succinylbenzoyl-CoA | cytoplasm | 6.2.1.26 | menE | -
DHNCOAS: 1,4-dihydroxy-2-napthoyl-CoA synthase | H+ + O-Succinylbenzoyl-CoA → H2O + 1,4-dihydroxy-2-napthoyl-CoA | cytoplasm | - | menB | -
DHNCOAT: 1,4-dihydroxy-2-napthoyl-CoA thioesterase | H2O + 1,4-dihydroxy-2-napthoyl-CoA → 1,4-Dihydroxy-2-naphthoate + H+ + Coenzyme A | cytoplasm | - | ybgC | -
ASPO4: L-aspartate oxidase | Menaquinone 8 + L-Aspartate → H+ + Menaquinol 8 + Iminoaspartate | cytoplasm | - | nadB | -
QULNS: quinolinate synthase | Dihydroxyacetone phosphate + Iminoaspartate → 2 H2O + Phosphate + Quinolinate | cytoplasm | 2.5.1.72 | nadA | -
NNDPR: nicotinate-nucleotide diphosphorylase (carboxylating) | 2 H+ + 5-Phospho-alpha-D-ribose 1-diphosphate + Quinolinate → Diphosphate + Nicotinate D-ribonucleotide + CO2 | cytoplasm | 2.4.2.19 | nadC | -
NNDMBRT: Nicotinate-nucleotide dimethylbenzimidazole phosphoribosyltransferase | Nicotinate D-ribonucleotide + 5,6-Dimethylbenzimidazole → H+ + Nicotinate + N1-(5-Phospho-alpha-D-ribosyl)-5,6-dimethylbenzimidazole | cytoplasm | 2.4.2.21 | cobT | -
RZ5PP: alpha-ribazole 5-phosphate phosphatase | N1-(5-Phospho-alpha-D-ribosyl)-5,6-dimethylbenzimidazole + H2O → N1-(alpha-D-ribosyl)-5,6-dimethylbenzimidazole + Phosphate | cytoplasm | 3.1.3.73 | cobC | -
NAMNPP: nicotinic acid mononucleotide pyrophosphorylase | Nicotinate + ATP + H2O + 5-Phospho-alpha-D-ribose 1-diphosphate → Diphosphate + Nicotinate D-ribonucleotide + Phosphate + ADP | cytoplasm | 2.4.2.11 | pncB | -
ASPO5: L-aspartate oxidase | Fumarate + L-Aspartate → H+ + Iminoaspartate + Succinate | cytoplasm | 1.5.99 | nadB | -
ASPO3: L-aspartate oxidase | L-Aspartate + Ubiquinone-8 → H+ + Ubiquinol-8 + Iminoaspartate | cytoplasm | - | nadB | -
ASPO6: L-aspartate oxidase | L-Aspartate + O2 → H+ + Hydrogen peroxide + Iminoaspartate | cytoplasm | 1.4.3.16 | nadB | -
TYRL: tyrosine lyase | S-Adenosyl-L-methionine + Nicotinamide adenine dinucleotide phosphate - reduced + L-Tyrosine → p-Cresol + Nicotinamide adenine dinucleotide phosphate + L-Methionine + H+ + 5'-Deoxyadenosine + dehydroglycine | cytoplasm | 4.1.99.19 | thiG | -
ASP1DC: aspartate 1-decarboxylase | H+ + L-Aspartate → beta-Alanine + CO2 | cytoplasm | 4.1.1.11 | panD | -
PANTS: pantothenate synthase | (R)-Pantoate + ATP + beta-Alanine → AMP + (R)-Pantothenate + Diphosphate + H+ | cytoplasm | 6.3.2.1 | panC | -
PNTK: pantothenate kinase | (R)-Pantothenate + ATP → H+ + D-4'-Phosphopantothenate + ADP | cytoplasm | 2.7.1.33 | coaA | -
PPNCL2: phosphopantothenate-cysteine ligase | CTP + L-Cysteine + D-4'-Phosphopantothenate → Diphosphate + N-((R)-4-Phosphopantothenoyl)-L-cysteine + H+ + CMP | cytoplasm | 6.3.2.5 | dfp | -
PPCDC: phosphopantothenoylcysteine decarboxylase | N-((R)-4-Phosphopantothenoyl)-L-cysteine + H+ → Pantetheine 4'-phosphate + CO2 | cytoplasm | 4.1.1.36 | dfp | -
PTPATi: pantetheine-phosphate adenylyltransferase | H+ + ATP + Pantetheine 4'-phosphate → Diphosphate + Dephospho-CoA | cytoplasm | 2.7.7.3 | coaD | -
TPRDCOAS: triphosphoribosyl-dephospho-CoA synthase | Dephospho-CoA + ATP → 2'-(5''-triphosphoribosyl)-3'-dephospho-CoA + Adenine | cytoplasm | 2.4.2.52 | citG | -
DPCOAK: dephospho-CoA kinase | Dephospho-CoA + ATP → H+ + Coenzyme A + ADP | cytoplasm | 2.7.1.24 | coaE | -
LIPOCT: Lipoyl(octanoyl) transferase | Octanoyl-ACP (n-C8:0ACP) + H+ → octanoate (protein bound) + acyl carrier protein | cytoplasm | - | lipB | -
NADDP: NAD diphosphatase | Nicotinamide adenine dinucleotide + H2O → AMP + 2 H+ + NMN | cytoplasm | 3.6.1.22 | nudC or ligA | -
NMNN: NMN nucleosidase | H2O + NMN → H+ + alpha-D-Ribose 5-phosphate + Nicotinamide | cytoplasm | 3.2.2.14 | - | -
NNAM: nicotinamidase | Nicotinamide + H2O → Nicotinate + Ammonium | cytoplasm | 3.5.1.19 | pncA | -
NMNDA: nicotinamide-nucleotide amidase | H2O + NMN → Nicotinate D-ribonucleotide + Ammonium | cytoplasm | 3.5.1.42 | - | -
NMNAT: nicotinamide-nucleotide adenylyltransferase | H+ + ATP + NMN → Diphosphate + Nicotinamide adenine dinucleotide | cytoplasm | 2.7.7.1 | nadR or nadD | -
MALCOAMT: Malonyl-CoA methyltransferase | S-Adenosyl-L-methionine + Malonyl-CoA → malonyl-CoA methyl ester + S-Adenosyl-L-homocysteine | cytoplasm | - | bioC | -
OGMEACPS: 3-Oxo-glutaryl-[ACP] methyl ester synthase | H+ + malonyl-CoA methyl ester + Malonyl-[acyl-carrier protein] → Coenzyme A + 3-Oxo-glutaryl-[acyl-carrier protein] methyl ester + CO2 | cytoplasm | - | fabH | -
OGMEACPR: 3-Oxo-glutaryl-[ACP] methyl ester reductase | H+ + 3-Oxo-glutaryl-[acyl-carrier protein] methyl ester + Nicotinamide adenine dinucleotide phosphate - reduced → Nicotinamide adenine dinucleotide phosphate + 3-Hydroxyglutaryl-[acyl-carrier protein] methyl ester | cytoplasm | 1.1.1.100 | fabG | -
OGMEACPD: 3-Oxo-glutaryl-[ACP] methyl ester dehydratase | 3-Hydroxyglutaryl-[acyl-carrier protein] methyl ester → Enoylglutaryl-[acyl-carrier protein] methyl ester + H2O | cytoplasm | 4.2.1.59 | fabZ | -
EGMEACPR: Enoylglutaryl-[ACP] methyl ester reductase | Enoylglutaryl-[acyl-carrier protein] methyl ester + H+ + Nicotinamide adenine dinucleotide phosphate - reduced → Nicotinamide adenine dinucleotide phosphate + Glutaryl-[acyl-carrier protein] methyl ester | cytoplasm | 1.3.1.10 | fabI | -
OPMEACPS: 3-Oxo-pimeloyl-[ACP] methyl ester synthase | H+ + Malonyl-[acyl-carrier protein] + Glutaryl-[acyl-carrier protein] methyl ester → 3-Oxo-pimeloyl-[acyl-carrier protein] methyl ester + CO2 + acyl carrier protein | cytoplasm | 2.3.1.41 | fabB | -
OPMEACPR: 3-Oxo-pimeloyl-[ACP] methyl ester reductase | H+ + Nicotinamide adenine dinucleotide phosphate - reduced + 3-Oxo-pimeloyl-[acyl-carrier protein] methyl ester → Nicotinamide adenine dinucleotide phosphate + 3-Hydroxypimeloyl-[acyl-carrier protein] methyl ester | cytoplasm | 1.1.1.100 | fabG | -
OPMEACPD: 3-Oxo-pimeloyl-[ACP] methyl ester dehydratase | 3-Hydroxypimeloyl-[acyl-carrier protein] methyl ester → H2O + Enoylpimeloyl-[acyl-carrier protein] methyl ester | cytoplasm | 4.2.1.59 | fabZ | -
EPMEACPR: Enoylpimeloyl-[ACP] methyl ester reductase | H+ + Nicotinamide adenine dinucleotide phosphate - reduced + Enoylpimeloyl-[acyl-carrier protein] methyl ester → Nicotinamide adenine dinucleotide phosphate + Pimeloyl-[acyl-carrier protein] methyl ester | cytoplasm | 1.3.1.10 | fabI | -
PMEACPE: Pimeloyl-[ACP] methyl ester esterase | Pimeloyl-[acyl-carrier protein] methyl ester + H2O → Pimeloyl-[acyl-carrier protein] + Methanol | cytoplasm | 3.1.1.85 | bioH | -
DXYLK: 1-Deoxy-D-xylulose kinase | ATP + 1-deoxy-D-xylulose → H+ + 1-deoxy-D-xylulose 5-phosphate + ADP | cytoplasm | 2.7.1 | xylB | -
NADS1: NAD synthase (nh3) | ATP + Ammonium + Deamino-NAD+ → AMP + Diphosphate + H+ + Nicotinamide adenine dinucleotide | cytoplasm | 6.3.1.5 | nadE | -
LIPATPT: Lipoate-ATP adenylate transferase | ATP + Lipoate → Diphosphate + lipoyl-AMP | cytoplasm | 2.7.7.63, 6.3.1.20 | lplA | -
LIPAMPL: Lipoyl-adenylate protein ligase | lipoyl-AMP → AMP + lipoate (protein bound) | cytoplasm | - | lplA | -
GTHRDHpp: glutathione hydralase (periplasmic) | H2O + Reduced glutathione → L-Glutamate + Cys-Gly | periplasm | 3.4.19, 3.4.19.13 | ggt | -
ICHORSi: Isochorismate Synthase | chorismate → Isochorismate | cytoplasm | - | entC | -
FADRx: FAD reductase | H+ + Nicotinamide adenine dinucleotide - reduced + Flavin adenine dinucleotide oxidized → Flavin adenine dinucleotide reduced + Nicotinamide adenine dinucleotide | cytoplasm | 1.5.1.36, 1.5.1.37, 1.5.1.45 | fre | -
ACPS1: acyl-carrier protein synthase | apoprotein + Coenzyme A → H+ + Adenosine 3',5'-bisphosphate + acyl carrier protein | cytoplasm | 2.7.8.7 | acpT or acpS | -
HMPK1: hydroxymethylpyrimidine kinase (ATP) | ATP + 4-Amino-5-hydroxymethyl-2-methylpyrimidine → H+ + 4-Amino-2-methyl-5-phosphomethylpyrimidine + ADP | cytoplasm | 2.7.1.49 | thiD or pdxK | -
PMPK: phosphomethylpyrimidine kinase | ATP + 4-Amino-2-methyl-5-phosphomethylpyrimidine → 2-Methyl-4-amino-5-hydroxymethylpyrimidine diphosphate + ADP | cytoplasm | 2.7.4.7 | thiD | -
2MAHMP: 2-Methyl-4-amino-5-hydroxymethylpyrimidine diphosphatase | H2O + 2-Methyl-4-amino-5-hydroxymethylpyrimidine diphosphate → H+ + Phosphate + 4-Amino-2-methyl-5-phosphomethylpyrimidine | cytoplasm | - | cof or nudJ | -
E4PD: Erythrose 4-phosphate dehydrogenase | Nicotinamide adenine dinucleotide + D-Erythrose 4-phosphate + H2O ⇌ 2 H+ + Nicotinamide adenine dinucleotide - reduced + 4-Phospho-D-erythronate | cytoplasm | 1.2.1.72 | epd or gapA | -
PERD: Erythronate 4-phosphate (4per) dehydrogenase | Nicotinamide adenine dinucleotide + 4-Phospho-D-erythronate ⇌ H+ + 2-Oxo-3-hydroxy-4-phosphobutanoate + Nicotinamide adenine dinucleotide - reduced | cytoplasm | 1.1.1.290 | pdxB | -
OHPBAT: O-Phospho-4-hydroxy-L-threonine:2-oxoglutarate aminotransferase | 2-Oxo-3-hydroxy-4-phosphobutanoate + L-Glutamate ⇌ O-Phospho-4-hydroxy-L-threonine + 2-Oxoglutarate | cytoplasm | 2.6.1.52 | serC | -
4HTHRS: 4-Hydroxy-L-threonine synthase | O-Phospho-4-hydroxy-L-threonine + H2O → 4-Hydroxy-L-threonine + Phosphate | cytoplasm | 4.2.3, 4.2.3.1 | thrC | -
GTPDPK: GTP diphosphokinase | ATP + GTP → AMP + H+ + Guanosine 3'-diphosphate 5'-triphosphate | cytoplasm | 2.7.6.5 | relA | -
GDPTPDP: guanosine 3'-diphosphate 5'-triphosphate 3'-diphosphatase | H2O + Guanosine 3'-diphosphate 5'-triphosphate → Diphosphate + GTP | cytoplasm | 3.1.7.2 | spoT | -
GTPDPDP: guanosine-5'-triphosphate,3'-diphosphate diphosphatase | H2O + Guanosine 3'-diphosphate 5'-triphosphate → H+ + Guanosine 3',5'-bis(diphosphate) + Phosphate | cytoplasm | 3.6.1.40 | gpp | -
MOHMT: 3-methyl-2-oxobutanoate hydroxymethyltransferase | 3-Methyl-2-oxobutanoate + H2O + 5,10-Methylenetetrahydrofolate → 5,6,7,8-Tetrahydrofolate + 2-Dehydropantoate | cytoplasm | 2.1.2.11 | panB | -
DPR: 2-dehydropantoate 2-reductase | H+ + Nicotinamide adenine dinucleotide phosphate - reduced + 2-Dehydropantoate → Nicotinamide adenine dinucleotide phosphate + (R)-Pantoate | cytoplasm | 1.1.1.169 | panE or ilvC | -
FADRx2: FAD reductase | H+ + Nicotinamide adenine dinucleotide phosphate - reduced + Flavin adenine dinucleotide oxidized → Nicotinamide adenine dinucleotide phosphate + Flavin adenine dinucleotide reduced | cytoplasm | 1.5.1.30, 1.5.1.45 | cysI and cysJ | -
HETZK: hydroxyethylthiazole kinase | ATP + 4-Methyl-5-(2-hydroxyethyl)-thiazole → H+ + ADP + 4-Methyl-5-(2-phosphoethyl)-thiazole | cytoplasm | 2.7.1.50 | thiM | -
CHRPL: Chorismate pyruvate lyase | chorismate → Pyruvate + 4-Hydroxybenzoate | cytoplasm | 4.1.3.40 | ubiC | -
GTPCII2: GTP cyclohydrolase II (25drapp) | 3 H2O + GTP → Diphosphate + 2 H+ + Formate + 2,5-Diamino-6-(ribosylamino)-4-(3H)-pyrimidinone 5'-phosphate | cytoplasm | 3.5.4.25 | ribA | -
DHPPDA2: diaminohydroxyphosphoribosylaminopryrimidine deaminase (25drapp) | H+ + H2O + 2,5-Diamino-6-(ribosylamino)-4-(3H)-pyrimidinone 5'-phosphate → Ammonium + 5-Amino-6-(5'-phosphoribosylamino)uracil | cytoplasm | 3.5.4.26 | ribD | -
APRAUR: 5-amino-6-(5-phosphoribosylamino)uracil reductase | H+ + Nicotinamide adenine dinucleotide phosphate - reduced + 5-Amino-6-(5'-phosphoribosylamino)uracil → Nicotinamide adenine dinucleotide phosphate + 5-Amino-6-(5'-phosphoribitylamino)uracil | cytoplasm | 1.1.1.193 | ribD | -
PMDPHT: pyrimidine phosphatase | H2O + 5-Amino-6-(5'-phosphoribitylamino)uracil → 4-(1-D-Ribitylamino)-5-aminouracil + Phosphate | cytoplasm | 3.1.3.-, 3.1.3.104 | - | -
RBFSa: riboflavin synthase | 4-(1-D-Ribitylamino)-5-aminouracil + 3,4-dihydroxy-2-butanone 4-phosphate → 2 H2O + Phosphate + 6,7-Dimethyl-8-(1-D-ribityl)lumazine | cytoplasm | 2.5.1.9 | ribC | -
RBFSb: riboflavin synthase | 2 6,7-Dimethyl-8-(1-D-ribityl)lumazine → Riboflavin + 4-(1-D-Ribitylamino)-5-aminouracil | cytoplasm | 2.5.1.9 | ribE | -
FLVRx: flavin reductase (NAD) | Riboflavin + H+ + Nicotinamide adenine dinucleotide - reduced → Nicotinamide adenine dinucleotide + Reduced riboflavin | cytoplasm | 1.5.1.30 | fre | -
RBFK: riboflavin kinase | Riboflavin + ATP → H+ + FMN + ADP | cytoplasm | 2.7.1.26 | ribF | -
FMNRx2: FMN reductase | H+ + FMN + Nicotinamide adenine dinucleotide phosphate - reduced → Nicotinamide adenine dinucleotide phosphate + Reduced FMN | cytoplasm | 1.5.1.-, 1.5.1.38, 1.5.1.39 | (fre or ssuE) or (cysI and cysJ) | -
FMNRx: FMN reductase | H+ + FMN + Nicotinamide adenine dinucleotide - reduced → Nicotinamide adenine dinucleotide + Reduced FMN | cytoplasm | 1.5.1.-, 1.5.1.36, 1.5.1.39 | ssuE or fre | -
FMNAT: FMN adenylyltransferase | H+ + FMN + ATP → Diphosphate + Flavin adenine dinucleotide oxidized | cytoplasm | 2.7.7.2 | ribF | -
FLVR: flavin reductase | Riboflavin + H+ + Nicotinamide adenine dinucleotide phosphate - reduced → Nicotinamide adenine dinucleotide phosphate + Reduced riboflavin | cytoplasm | 1.5.1.30 | fre or (cysI and cysJ) | -
CPMPS: cyclic pyranopterin monophosphate synthase | H2O + GTP → cyclic pyranopterin monophosphate + Diphosphate | cytoplasm | 4.1.99.18 | moaA and moaC | -
OCTNLL: Octanoate non-lipoylated apo domain ligase | H+ + ATP + octanoate (n-C8:0) → AMP + Diphosphate + octanoate (protein bound) | cytoplasm | - | lplA | -
NADN: NAD nucleosidase | Nicotinamide adenine dinucleotide + H2O → H+ + ADPribose + Nicotinamide | cytoplasm | 3.2.2.5 | - | -
NADK: NAD kinase | Nicotinamide adenine dinucleotide + ATP → Nicotinamide adenine dinucleotide phosphate + H+ + ADP | cytoplasm | 2.7.1.23 | nadK | -
AMPMS2: 4-amino-2-methyl-5-phosphomethylpyrimidine synthetase | Nicotinamide adenine dinucleotide + 5-amino-1-(5-phospho-D-ribosyl)imidazole + H2O → 3 H+ + 2 Formate + Nicotinamide adenine dinucleotide - reduced + 4-Amino-2-methyl-5-phosphomethylpyrimidine | cytoplasm | - | thiC | -
BSORx: Biotin sulfoxide reductase | H+ + d-biotin d-sulfoxide + Nicotinamide adenine dinucleotide - reduced → Nicotinamide adenine dinucleotide + Biotin + H2O | cytoplasm | - | bisC | -
BSORy: Biotin sulfoxide reductase | H+ + Nicotinamide adenine dinucleotide phosphate - reduced + d-biotin d-sulfoxide → Nicotinamide adenine dinucleotide phosphate + Biotin + H2O | cytoplasm | 1.-.-.- | bisC | -
GTHOr: glutathione oxidoreductase | Oxidized glutathione + H+ + Nicotinamide adenine dinucleotide phosphate - reduced ⇌ Nicotinamide adenine dinucleotide phosphate + 2 Reduced glutathione | cytoplasm | 1.8.1.7 | gor | -
FALGTHLs: formaldehyde glutathione ligase (spontaneous) | Reduced glutathione + Formaldehyde ⇌ hydroxymethylglutathione | cytoplasm | 4.4.1.22 | none (spontaneous) | -
FALDH2: formaldehyde dehydrogenase | Nicotinamide adenine dinucleotide + hydroxymethylglutathione ⇌ H+ + Nicotinamide adenine dinucleotide - reduced + S-Formylglutathione | cytoplasm | 1.1.1, 1.1.1.284 | frmA | -
SFGTHi: S-Formylglutathione hydralase | H2O + S-Formylglutathione → H+ + Formate + Reduced glutathione | cytoplasm | 3.1.2.12 | yeiG or frmB | -
DB4PS: 3,4-Dihydroxy-2-butanone-4-phosphate synthase | D-Ribulose 5-phosphate → H+ + Formate + 3,4-dihydroxy-2-butanone 4-phosphate | cytoplasm | 4.1.99.12 | ribB | -
ADCS: 4-amino-4-deoxychorismate synthase | chorismate + L-Glutamine → 4-amino-4-deoxychorismate + L-Glutamate | cytoplasm | 2.6.1.85 | pabA and pabB | -
ADCL: 4-aminobenzoate synthase | 4-amino-4-deoxychorismate → 4-Aminobenzoate + H+ + Pyruvate | cytoplasm | 4.1.3.38 | pabC | -
GLUCYS: gamma-glutamylcysteine synthetase | ATP + L-Cysteine + L-Glutamate → H+ + gamma-L-Glutamyl-L-cysteine + Phosphate + ADP | cytoplasm | 6.3.2.2 | gshA | -
GTHS: glutathione synthetase | ATP + gamma-L-Glutamyl-L-cysteine + Glycine → H+ + Reduced glutathione + Phosphate + ADP | cytoplasm | 6.3.2.3 | gshB | -
GLUTRS: Glutamyl-tRNA synthetase | tRNA (Glu) + ATP + L-Glutamate → AMP + Diphosphate + L-Glutamyl-tRNA(Glu) | cytoplasm | 6.1.1.17 | gltX | -
GLUTRR: glutamyl-tRNA reductase | H+ + L-Glutamyl-tRNA(Glu) + Nicotinamide adenine dinucleotide phosphate - reduced → L-Glutamate 1-semialdehyde + Nicotinamide adenine dinucleotide phosphate + tRNA (Glu) | cytoplasm | 1.2.1.70 | hemA | -
G1SAT: glutamate-1-semialdehyde aminotransferase | L-Glutamate 1-semialdehyde ⇌ 5-Amino-4-oxopentanoate | cytoplasm | 5.4.3.8 | hemL | -
PPBNGS: porphobilinogen synthase | 2 5-Amino-4-oxopentanoate → H+ + 2 H2O + Porphobilinogen | cytoplasm | 4.2.1.24 | hemB | -
HMBS: hydroxymethylbilane synthase | H2O + 4 Porphobilinogen → Hydroxymethylbilane + 4 Ammonium | cytoplasm | 4.3.1.8 | hemC | -
UPP3S: uroporphyrinogen-III synthase | Hydroxymethylbilane → Uroporphyrinogen III + H2O | cytoplasm | 4.2.1.75 | hemD | -
UPP3MT: uroporphyrinogen methyltransferase | 2 S-Adenosyl-L-methionine + Uroporphyrinogen III → H+ + dihydrosirohydrochlorin + 2 S-Adenosyl-L-homocysteine | cytoplasm | 2.1.1.107 | hemX or cysG | -
SHCHD2: sirohydrochlorin dehydrogenase (NAD) | Nicotinamide adenine dinucleotide + dihydrosirohydrochlorin → sirohydrochlorin + H+ + Nicotinamide adenine dinucleotide - reduced | cytoplasm | 1.3.1.76 | cysG | -
UPPDC1: uroporphyrinogen decarboxylase (uroporphyrinogen III) | 4 H+ + Uroporphyrinogen III → 4 CO2 + Coproporphyrinogen III | cytoplasm | 4.1.1.37 | hemE | -
CPPPGO: coproporphyrinogen oxidase (O2 required) | 2 H+ + O2 + Coproporphyrinogen III → Protoporphyrinogen IX + 2 H2O + 2 CO2 | cytoplasm | 1.3.3.3 | hemF | -
PPPGO: protoporphyrinogen oxidase (aerobic) | Protoporphyrinogen IX + 1.5 O2 → Protoporphyrin + 3 H2O | cytoplasm | 1.3.3.4 | hemG | -
PPPGO3: protoporphyrinogen oxidase (anaerobic) | 3 Fumarate + Protoporphyrinogen IX → Protoporphyrin + 3 Succinate | cytoplasm | 1.3.3.4 | hemG | -
CPPPGO2: Oxygen Independent coproporphyrinogen-III oxidase | 2 S-Adenosyl-L-methionine + Coproporphyrinogen III → 2 L-Methionine + Protoporphyrinogen IX + 2 5'-Deoxyadenosine + 2 CO2 | cytoplasm | 1.3.98.3, 1.3.99.22 | hemN | -
NADPPPS: NADP phosphatase | Nicotinamide adenine dinucleotide phosphate + H2O → Nicotinamide adenine dinucleotide + Phosphate | cytoplasm | 3.1.3.-, 3.1.3.1, 3.1.3.2 | - | -
TMK: thiamine kinase | Thiamin + ATP → H+ + ADP + Thiamin monophosphate | cytoplasm | 2.7.1.89 | thiK | -
DHBSH: 2,3-dihydroxybenzoylserine hydrolase | 2,3-dihydroxybenzoylserine + H2O → L-Serine + 2,3-Dihydroxybenzoate | cytoplasm | - | - | -
SERASr: (L-seryl)adenylate synthase | H+ + L-Serine + ATP ⇌ Diphosphate + L-seryl-AMP | cytoplasm | - | entF | -